One subsystem of AGORA 1.03 Acinetobacter baumannii AB0057, a genome-scale metabolic model of Acinetobacter baumannii AB0057: 3 reactions and 3 genes.

1. 6, 7-Dihydropteridine Reductase, EC 1.5.1.34
   6,7-dihydrobiopterin + proton + Nicotinamide adenine dinucleotide - reduced → Nicotinamide adenine dinucleotide + 5,6,7,8-tetrahydrobiopterin  (cytosol)
   Genes: g.1744.peg.1377 or g.1744.peg.2987

2. GTP Cyclohydrolase I, EC 3.5.4.16
   GTP + Water → 7,8-dihydroneopterin 3-triphosphate(4-) + Formate + proton  (cytosol)
   Genes: 480119.5.peg.2696

3. NADPH:6, 7-Dihydropteridine Oxidoreductase Ec:1.5.1.34
   6,7-dihydrobiopterin + proton + Nicotinamide adenine dinucleotide phosphate - reduced → Nicotinamide adenine dinucleotide phosphate + 5,6,7,8-tetrahydrobiopterin  (cytosol)
   Genes: g.1744.peg.1377 or g.1744.peg.2987

Subsystem: Tetrahydrobiopterin metabolism